Starch and sucrose metabolism in Staphylococcus aureus M0927
Subsystem of AGORA2 Staphylococcus aureus M0927, a genome-scale metabolic model of Staphylococcus aureus M0927, version 2.01. It holds 5 reactions and 3 genes.

- H2O + Sucrose 6-phosphate => D-Fructose + D-Glucose 6-phosphate in the cytosol. beta-fructofuranosidase (EC 3.2.1.26), no gene assigned. MetaNetX MNXR82862.
- H2O + Maltose => 2 D-glucose in the cytosol. Alpha-Glucosidase (EC 3.2.1.20), encoded by B470_RS14565. KEGG R00028; MetaNetX MNXR101350.
- H2O + Maltose 6-phosphate => D-Glucose 6-phosphate + D-glucose in the cytosol. maltose-6-phosphate hydrolase (EC 3.2.1.122), no gene assigned. MetaNetX MNXR93691.
- Acetyl-CoA + Maltose <=> Acetyl-maltose + CoA in the cytosol. maltose O-acetyltransferase (EC 2.3.1.79), encoded by B470_RS08515. MetaNetX MNXR3392.
- H2O + alpha,alpha-Trehalose 6-phosphate => D-Glucose 6-phosphate + D-glucose in the cytosol. trehalose-6-phosphate hydrolase (EC 3.2.1.93), encoded by B470_RS06035. MetaNetX MNXR93690.